SRR9206397.asm1 (Gibbons-Lab/2021_microbiome_course_data): Glycolysis / Gluconeogenesis
Organism: an organism or community that the file does not name
28 reactions and 45 genes.
The model file names no subsystems; reactions are grouped by the subsystem or pathway that their identifiers have in BiGG, VMH, KEGG or MetaCyc, so a group may be only a fragment of its pathway.

1. Alcohol dehydrogenase (ethanol, NADP), EC 1.1.1.1, 1.1.1.184, 1.1.1.2, 1.1.1.21, 1.1.1.71
   Ethanol + NADP+ <=> Acetaldehyde + H+ + NADPH  (cytosol)
   Genes: k141_115_17 or k141_143_41

2. Enolase, EC 4.2.1.11
   D-Glycerate 2-phosphate <=> H2O + Phosphoenolpyruvate  (cytosol)
   Genes: k141_64_67

3. Pyruvate kinase, EC 2.7.1.40
   ADP + H+ + Phosphoenolpyruvate => ATP + Pyruvate  (cytosol)
   Genes: k141_33_117 or k141_74_13

4. L-lactate dehydrogenase, EC 1.1.1.27
   L-Lactate + NAD+ <=> H+ + NADH + Pyruvate  (cytosol)
   Genes: k141_81_70

5. Pyruvate dehydrogenase, EC 1.2.1.51, 1.2.4.1, 1.8.1.4, 2.3.1.12
   CoA + NAD+ + Pyruvate => Acetyl-CoA + CO2 + NADH  (cytosol)
   Genes: k141_154_27 or k141_78_17 or (k141_138_24 and k141_78_17) or (k141_154_27 and k141_78_16) or (k141_154_27 and k141_78_17) or (k141_138_24 and k141_78_16 and k141_78_17) or (k141_154_27 and k141_78_16 and k141_78_17) or (k141_78_16 and k141_78_17 and k141_78_19)

6. Pyruvate-ferredoxin oxidoreductase, EC 1.2.7.1, 1.2.7.11
   CoA + 2 Oxidized ferredoxin + Pyruvate => Acetyl-CoA + CO2 + 2 Reduced ferredoxin + H+  (cytosol)
   Genes: k141_80_12 or (k141_50_41 and k141_50_43 and k141_50_44 and k141_80_12)

7. Glucose-1-phosphatase, EC 3.1.3.10
   D-Glucose 1-phosphate + H2O => D-Glucose + Phosphate  (cytosol)
   Genes: k141_33_126

8. Aldose 1-epimerase (glucose)
   D-Glucose (glc__bD_c) <=> D-Glucose (glc__D_c)  (cytosol)
   Genes: k141_24_116 or k141_50_6

9. Hexokinase (D-glucose:ATP), EC 2.7.1.1, 2.7.1.2
   ATP + D-Glucose => ADP + D-Glucose 6-phosphate + H+  (cytosol)
   Genes: k141_145_76 or k141_145_98 or k141_64_16

10. Glucose-6-phosphate phosphatase, EC 3.1.3.58, 3.1.3.9
   D-Glucose 6-phosphate + H2O => D-Glucose + Phosphate  (cytosol)
   Genes: k141_55_7

11. Glucose-6-phosphate isomerase, EC 5.3.1.9
   D-Glucose 6-phosphate <=> D-Fructose 6-phosphate  (cytosol)
   Genes: k141_96_12

12. Fructose 6-phosphate aldolase, EC 4.1.2
   D-Fructose 6-phosphate <=> Dihydroxyacetone + Glyceraldehyde 3-phosphate  (cytosol)
   Genes: k141_104_32

13. Fructose-bisphosphate aldolase, EC 4.1.2.13
   D-Fructose 1,6-bisphosphate <=> Dihydroxyacetone phosphate + Glyceraldehyde 3-phosphate  (cytosol)
   Genes: k141_104_31 or k141_120_18

14. Triose-phosphate isomerase, EC 5.3.1.1
   Dihydroxyacetone phosphate <=> Glyceraldehyde 3-phosphate  (cytosol)
   Genes: k141_104_17 or k141_81_89

15. Glyceraldehyde-3-phosphate dehydrogenase, EC 1.2.1.12, 1.2.1.59
   Glyceraldehyde 3-phosphate + NAD+ + Phosphate <=> 3-Phospho-D-glyceroyl phosphate + H+ + NADH  (cytosol)
   Genes: k141_133_2 or k141_134_10

16. Phosphoglycerate kinase, EC 2.7.2.3
   3-Phospho-D-glycerate + ATP <=> 3-Phospho-D-glyceroyl phosphate + ADP  (cytosol)
   Genes: k141_104_17

17. Glucose 6 phosphate isomerase, EC 5.3.1.9
   Beta D glucose 6 phosphate <=> D-Fructose 6-phosphate  (cytosol)
   Genes: k141_96_12

18. Phosphofructokinase, EC 2.7.1.11
   ATP + D-Fructose 6-phosphate => ADP + D-Fructose 1,6-bisphosphate + H+  (cytosol)
   Genes: k141_33_119 or k141_75_49 or k141_78_21

19. Fructose-bisphosphatase, EC 3.1.3.11
   D-Fructose 1,6-bisphosphate + H2O => D-Fructose 6-phosphate + Phosphate  (cytosol)
   Genes: k141_20_4 or k141_25_14 or k141_33_126

20. Glucose-6-phosphateisomerase,glycosome
   Alpha-D-glucose 6 phosphate <=> D-Fructose 6-phosphate  (cytosol)
   Genes: k141_96_12

21. Glycine-cleavage complex, EC 1.8.1.4
   Dihydrolipolprotein H2S2X + NAD+ => H+ + Lipoylprotein S2X + NADH  (cytosol)
   Genes: k141_138_24 or k141_154_27 or (k141_145_55 and k141_154_27 and k141_48_69)

22. Glucose-1-phosphate adenylyltransferase, EC 2.7.7.27
   ATP + D-Glucose 1-phosphate + H+ => ADPglucose + Diphosphate  (cytosol)
   Genes: k141_136_96 or k141_75_13

23. Glucokinase/hexokinase (glc-A)
   ATP + Alpha D-glucose => ADP + Alpha-D-glucose 6 phosphate + H+  (cytosol)
   Genes: k141_64_16

24. Phosphoglucomutase, EC 5.4.2.2, 5.4.2.5
   D-Glucose 1-phosphate <=> Alpha-D-glucose 6 phosphate  (cytosol)
   Genes: k141_138_43

25. Phosphoenolpyruvate carboxykinase (GTP), EC 4.1.1.32
   GTP + Oxaloacetate => CO2 + GDP + Phosphoenolpyruvate  (cytosol)
   Genes: k141_25_30

26. Phosphoglycerate mutase, EC 5.4.2.1, 5.4.2.11, 5.4.2.12
   D-Glycerate 2-phosphate <=> 3-Phospho-D-glycerate  (cytosol)
   Genes: k141_104_30 or k141_117_56 or k141_33_56

27. 1,4-alpha-glucan branching enzyme (glycogen -> bglycogen), EC 2.4.1.18
   Glycogen C6H10O5 => Branching glycogen  (cytosol)
   Genes: k141_66_21

28. Glycogen debranching enzyme (bglycogen -> glycogen), EC 2.4.1.18
   Branching glycogen => Glycogen C6H10O5  (cytosol)

Genes: k141_115_17, k141_143_41, k141_64_67, k141_104_32, k141_104_31, k141_120_18, k141_20_4, k141_25_14, k141_33_126, k141_96_12, k141_55_7, k141_24_116, k141_50_6, k141_133_2, k141_134_10, k141_138_24, k141_154_27, k141_145_55, k141_48_69, k141_66_21, k141_136_96, k141_75_13, k141_64_16, k141_145_76, k141_145_98, k141_81_70, k141_78_17, k141_78_16, k141_78_19, k141_25_30, k141_33_119, k141_75_49, k141_78_21, k141_138_43, k141_104_17, k141_104_30, k141_117_56, k141_33_56, k141_80_12, k141_50_41, k141_50_43, k141_50_44, k141_33_117, k141_74_13, k141_81_89